Histidine metabolism - Escherichia coli clone D i14
KEGG pathway elc00340
Organism: Escherichia coli clone D i14 (Prokaryotes > Bacteria > Enterobacteria > Escherichia)
Genes are placed on KEGG's reference pathway by orthology. The organism may not use every step.
Class: Metabolism > Amino acid metabolism

[Histidine biosynthesis, PRPP => histidine (module M00026, complete in this genome)]
1. 5-Phospho-alpha-D-ribose 1-diphosphate <=> 1-(5-Phospho-D-ribosyl)-ATP. 1-(5-Phospho-D-ribosyl)-ATP + Diphosphate <=> ATP + 5-Phospho-alpha-D-ribose 1-diphosphate (R01071, EC 2.4.2.17). Catalysed by ATP phosphoribosyltransferase: hisG (i14_2346).
2. 1-(5-Phospho-D-ribosyl)-ATP => Phosphoribosyl-AMP. 1-(5-Phospho-D-ribosyl)-ATP + H2O <=> Phosphoribosyl-AMP + Diphosphate (R04035, EC 3.6.1.31). Catalysed by phosphoribosyl-AMP cyclohydrolase / phosphoribosyl-ATP pyrophosphohydrolase: hisI (i14_2353).
3. Phosphoribosyl-AMP => 5-(5-Phospho-D-ribosylaminoformimino)-1-(5-phosphoribosyl)-imidazole-4-carboxamide. Phosphoribosyl-AMP + H2O <=> 5-(5-Phospho-D-ribosylaminoformimino)-1-(5-phosphoribosyl)-imidazole-4-carboxamide (R04037, EC 3.5.4.19). Catalysed by phosphoribosyl-AMP cyclohydrolase / phosphoribosyl-ATP pyrophosphohydrolase: hisI.
4. 5-(5-Phospho-D-ribosylaminoformimino)-1-(5-phosphoribosyl)-imidazole-4-carboxamide <=> N-(5'-Phospho-D-1'-ribulosylformimino)-5-amino-1-(5''-phospho-D-ribosyl)-4-imidazolecarboxamide (R04640, EC 5.3.1.16). Catalysed by phosphoribosylformimino-5-aminoimidazole carboxamide ribotide isomerase: hisA (i14_2351).
5. N-(5'-Phospho-D-1'-ribulosylformimino)-5-amino-1-(5''-phospho-D-ribosyl)-4-imidazolecarboxamide => D-erythro-1-(Imidazol-4-yl)glycerol 3-phosphate. N-(5'-Phospho-D-1'-ribulosylformimino)-5-amino-1-(5''-phospho-D-ribosyl)-4-imidazolecarboxamide + L-Glutamine <=> D-erythro-1-(Imidazol-4-yl)glycerol 3-phosphate + 1-(5'-Phosphoribosyl)-5-amino-4-imidazolecarboxamide + L-Glutamate (R04558, EC 4.3.2.10). Catalysed by imidazole glycerol-phosphate synthase subunit HisF: hisF (i14_2352); imidazole glycerol-phosphate synthase subunit HisH: hisH (i14_2350).
6. D-erythro-1-(Imidazol-4-yl)glycerol 3-phosphate => 3-(Imidazol-4-yl)-2-oxopropyl phosphate. D-erythro-1-(Imidazol-4-yl)glycerol 3-phosphate <=> 3-(Imidazol-4-yl)-2-oxopropyl phosphate + H2O (R03457, EC 4.2.1.19). Catalysed by imidazoleglycerol-phosphate dehydratase / histidinol-phosphatase: hisB (i14_2349).
7. 3-(Imidazol-4-yl)-2-oxopropyl phosphate <=> L-Histidinol phosphate. L-Histidinol phosphate + 2-Oxoglutarate <=> 3-(Imidazol-4-yl)-2-oxopropyl phosphate + L-Glutamate (R03243, EC 2.6.1.9). Catalysed by histidinol-phosphate aminotransferase: hisC (i14_2348).
8. L-Histidinol phosphate => L-Histidinol. L-Histidinol phosphate + H2O <=> L-Histidinol + Orthophosphate (R03013, EC 3.1.3.15). Catalysed by imidazoleglycerol-phosphate dehydratase / histidinol-phosphatase: hisB.
9. L-Histidinol => L-Histidinal. L-Histidinol + NAD+ <=> L-Histidinal + NADH + H+ (R03012, EC 1.1.1.23). Catalysed by histidinol dehydrogenase: hisD (i14_2347).
10. L-Histidinal => L-Histidine. L-Histidinal + H2O + NAD+ <=> L-Histidine + NADH + H+ (R01163, EC 1.1.1.23). Catalysed by histidinol dehydrogenase: hisD.

[Compounds on the reference map, across all species]
L-Glutamate; 2-Oxoglutarate; L-Aspartate; 5-Phospho-alpha-D-ribose 1-diphosphate; L-Histidine; Carnosine; Histamine; N-Formimino-L-glutamate; Urocanate; L-Histidinol; N-Formyl-L-aspartate; N-Formyl-L-glutamate; L-Histidinol phosphate; N(pi)-Methyl-L-histidine; beta-Alanyl-N(pi)-methyl-L-histidine; 3-(Imidazol-4-yl)-2-oxopropyl phosphate; L-Histidinal; 1-(5-Phospho-D-ribosyl)-ATP; Phosphoribosyl-AMP; Imidazole-4-acetate; Imidazol-5-yl-pyruvate; N-Formimino-L-aspartate; 4-Imidazolone-5-propanoate; 1-(5-Phosphoribosyl)imidazole-4-acetate; D-erythro-1-(Imidazol-4-yl)glycerol 3-phosphate; 1-(5'-Phosphoribosyl)-5-amino-4-imidazolecarboxamide; 5-(5-Phospho-D-ribosylaminoformimino)-1-(5-phosphoribosyl)-imidazole-4-carboxamide; N-(5'-Phospho-D-1'-ribulosylformimino)-5-amino-1-(5''-phospho-D-ribosyl)-4-imidazolecarboxamide; N-Methylhistamine; Imidazole-4-acetaldehyde; (1-Ribosylimidazole)-4-acetate; 4-Imidazolone-5-acetate; 4-(beta-Acetylaminoethyl)imidazole; Hydantoin-5-propionate; Imidazole lactate; Ergothioneine; Thiourocanic acid; 4-Oxoglutaramate; Hercynine; Methylimidazole acetaldehyde; Methylimidazoleacetic acid; N-Carbamyl-L-glutamate; Isoglutamine; Formylisoglutamine; Dihydrourocanate; S-(Hercyn-2-yl)-L-cysteine S-oxide; gamma-L-Glutamyl-S-(hercyn-2-yl)-L-cysteine S-oxide

[Modules complete in this genome]
- Histidine biosynthesis, PRPP => histidine (M00026)

[Related pathways]
- Pentose phosphate pathway; Purine metabolism; Alanine, aspartate and glutamate metabolism
